Lactobacillus plantarum strain FBR5 (Tjmoutinho/Lactobacillus), a genome-scale metabolic model of Lactiplantibacillus plantarum: subsystems with one or two reactions
The model file names no subsystems; reactions are grouped by the subsystem or pathway that their identifiers have in BiGG, VMH, KEGG or MetaCyc, so a group may be only a fragment of its pathway.

Biosynthesis of siderophore group nonribosomal peptides
1. Isochorismate pyruvate-hydrolase (rxn02177_c), EC 3.3.2.1
   H2O + Isochorismate → Pyruvate + 2,3-Dihydroxy-2,3-dihydrobenzoate  (cytosol)
   Genes: 1590_._196_._peg_._1870

Limonene and pinene degradation
1. trans-2-Methyl-5-isopropylhexa-2,5-dienal dehydrogenase (rxn04271_c), EC 1.2.1.-
   H2O + NAD + trans-2-Methyl-5-isopropylhexa-2,5-dienal ⇌ NADH + 2 H+ + trans-2-Methyl-5-isopropylhexa-2,5-dienoic acid  (cytosol)
   Genes: 1590_._196_._peg_._580
2. cis-2-Methyl-5-isopropylhexa-2,5-dienal dehydrogenase (rxn04270_c), EC 1.2.1.-
   H2O + NAD + cis-2-Methyl-5-isopropylhexa-2,5-dienal ⇌ NADH + 2 H+ + cis-2-Methyl-5-isopropylhexa-2,5-dienoic acid  (cytosol)
   Genes: 1590_._196_._peg_._580

S-adenosyl-L-methionine cycle I
1. S-ribosylhomocysteine lyase (rxn05958_c), EC 4.4.1.21
   S-Ribosylhomocysteine → Homocysteine + 4-5-dihydroxy-2-3-pentanedione  (cytosol)
   Genes: 1590_._196_._peg_._2593

superpathway of purines degradation in plants
1. Guanosine aminohydrolase (rxn01547_c), EC 3.5.4.15
   H2O + H+ + Guanosine ⇌ NH3 + Xanthosine  (cytosol)
   Genes: 1590_._196_._peg_._593

homospermidine biosynthesis
1. Spermidine:putrescine 4-aminobutyltransferase (propane-1,3-diamine-forming) (rxn01405_c), EC 2.5.1.44, 2.5.1.45
   Putrescine + Spermidine ⇌ 1,3-Propanediamine + Homospermidine  (cytosol)
   Genes: 1590_._196_._peg_._529

(aminomethyl)phosphonate degradation
1. diphosphate phosphohydrolase (rxn00001_c), EC 3.6.1.1
   H2O + PPi → 2 Phosphate + H+  (cytosol)
   Genes: 1590_._196_._peg_._1359

Tropane, piperidine and pyridine alkaloid biosynthesis
1. Putrescine:putrescine 4-aminobutyltransferase (ammonia-forming) (rxn00015_c), EC 2.5.1.44
   2 Putrescine ⇌ NH3 + Homospermidine  (cytosol)
   Genes: 1590_._196_._peg_._529

Ascorbate and aldarate metabolism
1. galactarate hydro-lyase (5-dehydro-4-deoxy-D-glucarate-forming) (rxn03887_c), EC 4.2.1.42
   D-Mucic acid → H2O + 5-Dehydro-4-deoxy-D-glucarate  (cytosol)
   Genes: 1590_._196_._peg_._1985
2. rxn07493 (rxn07493_c), EC 2.7.7.-, 2.7.7.69
   Phosphate + H+ + GDP-L-galactose ⇌ GDP + L-Galactose 1-phosphate  (cytosol)
   Genes: 1590_._196_._peg_._2665

Inositol phosphate metabolism
1. 1D-myo-Inositol 1-phosphate phosphohydrolase (rxn00881_c), EC 3.1.3.25
   H2O + Inositol 1-phosphate → Phosphate + L-Inositol  (cytosol)
   Genes: 1590_._196_._peg_._776
2. 1D-myo-Inositol 4-phosphate phosphohydrolase (rxn00882_c), EC 3.1.3.25
   H2O + Inositol 4-phosphate → Phosphate + L-Inositol  (cytosol)
   Genes: 1590_._196_._peg_._776

pyruvate fermentation to opines
1. N-(D-1-carboxyethyl)-beta-alanine:NAD+ oxidoreductase (beta-alanine-forming) (rxn00655_c), EC 1.5.1.26
   H2O + NAD + beta-Alanopine ⇌ NADH + Pyruvate + H+ + beta-Alanine  (cytosol)
   Genes: 1590_._196_._peg_._2661

L-proline biosynthesis II (from arginine)
1. L-Citrulline N5-carbamoyldihydrolase (rxn00465_c), EC 3.5.1.20
   H2O + 2 H+ + Citrulline ⇌ CO2 + NH3 + Ornithine  (cytosol)
   Genes: 1590_._196_._peg_._1896 or 1590_._196_._peg_._2810 or 1590_._196_._peg_._2972 or 1590_._196_._peg_._579

poly(ribitol phosphate) wall teichoic acid biosynthesis I (B. subtilis)
1. UDP-N-acetyl-D-mannosamine:N-acetyl-beta-D-glucosaminyldiphosphoundecaprenol beta-1,4-N-acetylmannosaminyltransferase (rxn03852_c), EC 2.4.1.187
   UDP-N-acetyl-D-mannosamine + Undecaprenyl diphospho N-acetyl-glucosamine ⇌ UDP + N-Acetyl-beta-D-mannosaminyl-1,4-N-acetyl-D- glucosaminyldiphosphoundecaprenol  (cytosol)
   Genes: 1590_._196_._peg_._2099

fructan biosynthesis
1. sucrose:sucrose 1'-beta-D-fructosyltransferase (rxn00012_c), EC 2.4.1.99
   2 Sucrose ⇌ D-Glucose + 1F-beta-D-Fructosylsucrose  (cytosol)
   Genes: 1590_._196_._peg_._2100 or 1590_._196_._peg_._809

glycerol degradation I
1. glycerol transport in/out via diffusion reversible (rxn05581_c)
   Glycerol [cytosol] ⇌ Glycerol [extracellular]
   Genes: 1590_._196_._peg_._1998 or 1590_._196_._peg_._2212 or 1590_._196_._peg_._2296 or 1590_._196_._peg_._2505 or 1590_._196_._peg_._646

citrate lyase activation
1. ATP:3'-dephospho-CoA 5-triphosphoribosyltransferase (rxn09320_c), EC 2.4.2.52, 2.7.8.25
   ATP + Dephospho-CoA ⇌ Adenine + 2'-(5''-triphosphoribosyl)-3'-dephospho-CoA  (cytosol)
   Genes: 1590_._196_._peg_._1067

Clavulanic acid biosynthesis
1. rxn03762 (rxn03762_c), EC 2.5.1.66
   L-Arginine + Glyceraldehyde3-phosphate ⇌ Phosphate + H+ + L-N2-(2-Carboxyethyl)arginine  (cytosol)
   Genes: 1590_._196_._peg_._1388 or 1590_._196_._peg_._264

Synthesis and degradation of ketone bodies
1. acetyl-CoA:acetoacetyl-CoA C-acetyltransferase (thioester-hydrolysing, carboxymethyl-forming) (rxn01454_c), EC 2.3.3.10, 4.1.3.5
   H2O + Acetyl-CoA + Acetoacetyl-CoA → CoA + H+ + HMG-CoA  (cytosol)
   Genes: 1590_._196_._peg_._1679

Arachidonic acid metabolism
1. Glutathione: 15-HPETE oxidoreductase (rxn04841_c), EC 1.11.1.9
   2 GSH + 15(S)-HPETE ⇌ H2O + Oxidized glutathione + 15(S)-HETE  (cytosol)
   Genes: 1590_._196_._peg_._2340
2. Glutathione: 5-HPETE oxidoreductase (rxn04840_c), EC 1.11.1.9
   2 GSH + 5(S)-HPETE ⇌ H2O + Oxidized glutathione + 5-HETE  (cytosol)
   Genes: 1590_._196_._peg_._2340

Ether lipid metabolism
1. rxn07261 (rxn07261_c), EC 2.7.8.1
   CMP + 2 H+ + Plasmenylethanolamine ⇌ CDPethanolamine + 1-Alkenyl-2-acylglycerol  (cytosol)
   Genes: 1590_._196_._peg_._730
2. CDPethanolamine:1-alkyl-2-acylglycerol ethanolaminephosphotransferase (rxn07100_c), EC 2.7.8.1
   CDPethanolamine + 1-Alkyl-2-acylglycerol ⇌ CMP + 2 H+ + 1-Alkyl-2-acylglycerophosphoethanolamine  (cytosol)
   Genes: 1590_._196_._peg_._730

Lipoic acid metabolism
1. ATP:lipoate adenylyltransferase (rxn07584_c), EC 2.7.7.63
   ATP + Lipoate ⇌ PPi + Lipoyl-AMP  (cytosol)
   Genes: 1590_._196_._peg_._522 or 1590_._196_._peg_._843

succinoglycan biosynthesis
1. UDP galactose:undecaprenyl-phosphate galactose phosphotransferase (rxn01119_c), EC 2.7.8.6
   UDP-galactose + Undecaprenylphosphate ⇌ UMP + alpha-D-Galactosyl-diphosphoundecaprenol  (cytosol)
   Genes: 1590_._196_._peg_._1938 or 1590_._196_._peg_._361

Polycyclic aromatic hydrocarbon degradation
1. rxn03921 (rxn03921_c), EC 1.2.1.-
   H2O + NAD + 1-Hydroxy-2-naphthaldehyde ⇌ NADH + 2 H+ + 1-Hydroxy-2-naphthoate  (cytosol)
   Genes: 1590_._196_._peg_._580
2. 2-formylbenzoate:NAD+ oxidoreductase (rxn03915_c), EC 1.2.1.78
   H2O + NAD + o-Formylbenzoic acid ⇌ NADH + 2 H+ + Phthalate  (cytosol)
   Genes: 1590_._196_._peg_._580

Chloroalkane and chloroalkene degradation
1. trans-3-Chloro-2-propene-1-ol:NAD+ oxidoreductase (rxn14054_c), EC 1.1.1.1
   NAD + trans-3-Chloro-2-propene-1-ol ⇌ NADH + H+ + 3-Chloroallyl aldehyde  (cytosol)
   Genes: 1590_._196_._peg_._1295 or 1590_._196_._peg_._1865 or 1590_._196_._peg_._2436 or 1590_._196_._peg_._2889 or 1590_._196_._peg_._458
2. cis-3-Chloro-2-propene-1-ol:NAD+ oxidoreductase (rxn14089_c), EC 1.1.1.1
   NAD + cis-3-Chloro-2-propene-1-ol ⇌ NADH + H+ + cis-3-Chloroallyl aldehyde  (cytosol)
   Genes: 1590_._196_._peg_._1295 or 1590_._196_._peg_._1865 or 1590_._196_._peg_._2436 or 1590_._196_._peg_._2889 or 1590_._196_._peg_._458

Flavone and flavonol biosynthesis
1. S-Adenosyl-L-methionine:5,7,4'-trihydroxyflavone 4'-O-methyltransferase (rxn02548_c), EC 2.1.1.75
   S-Adenosyl-L-methionine + Apigenin ⇌ S-Adenosyl-homocysteine + H+ + Acacetin  (cytosol)
   Genes: 1590_._196_._peg_._1186 or 1590_._196_._peg_._1833

Butanoate metabolism
1. (R)-Acetoin racemase (rxn02115_c), EC 5.1.2.4
   ACTN ⇌ (S)-Acetoin  (cytosol)
   Genes: 1590_._196_._peg_._1643

rubber biosynthesis
1. Farnesyl diphosphate:Isopentenyl diphosphate farnesyl cistransferase (rxn03843_c), EC 2.5.1.-
   Isopentenyldiphosphate + Farnesyldiphosphate → PPi + H+ + trans,trans,cis-Geranylgeranyl diphosphate  (cytosol)
   Genes: 1590_._196_._peg_._1665

Nitrogen metabolism
1. nitrite:NADP+ oxidoreductase (rxn00572_c), EC 1.7.1.2, 1.7.1.3
   H2O + NADP + Nitrite ⇌ NADPH + H+ + Nitrate  (cytosol)
   Genes: 1590_._196_._peg_._1102

sophoraflavanone G biosynthesis
1. dimethylallyl-diphosphate:leachianone-G 2''-dimethylallyltransferase (rxn14090_c), EC 2.5.1.71
   DMAPP + Leachianone G ⇌ PPi + H+ + Sophoraflavanone G  (cytosol)
   Genes: 1590_._196_._peg_._1593

galactitol degradation
1. galactitol-1-phosphate:NAD+ oxidoreductase (rxn03489_c), EC 1.1.1.251
   NAD + Galactitol 1-phosphate ⇌ NADH + L-Tagatose 6-phosphate  (cytosol)
   Genes: 1590_._196_._peg_._2963

glycerol degradation V
1. Phosphoenolpyruvate:glycerone phosphotransferase (rxn00745_c), EC 2.7.1.121
   Phosphoenolpyruvate + Glycerone ⇌ Pyruvate + Glycerone-phosphate  (cytosol)
   Genes: 1590_._196_._peg_._2295 or 1590_._196_._peg_._2295 or 1590_._196_._peg_._2294 or (1590_._196_._peg_._2292 or 1590_._196_._peg_._2293)

Fatty Acid Degradation
1. primary_alcohol:NAD+ oxidoreductase (rxn05871_c), EC 1.1.1.1, 1.1.1.71
   NAD + 1-Alcohol ⇌ NADH + H+ + RCHO  (cytosol)
   Genes: 1590_._196_._peg_._1295 or 1590_._196_._peg_._1865 or 1590_._196_._peg_._2436 or 1590_._196_._peg_._2889 or 1590_._196_._peg_._458
2. Acetyl-CoA:acetyl-CoA C-acetyltransferase (rxn00178_c), EC 2.3.1.9
   2 Acetyl-CoA → CoA + Acetoacetyl-CoA  (cytosol)

heterolactic fermentation
1. rxn11040 (rxn11040_c), EC 1.1.1.343, 1.1.1.44
   NAD + 6-Phospho-D-gluconate ⇌ NADH + CO2 + D-Ribulose5-phosphate  (cytosol)
   Genes: 1590_._196_._peg_._18 or 1590_._196_._peg_._1920

ATP biosynthesis
1. F(1)-ATPase (rxn10042_c), EC 3.6.3.14, 7.1.2.2
   ADP [cytosol] + Phosphate [cytosol] + 4 H+ [extracellular] ⇌ H2O [cytosol] + ATP [cytosol] + 3 H+ [cytosol]
   Genes: 1590_._196_._peg_._1384 and 1590_._196_._peg_._1385 and 1590_._196_._peg_._1386 and 1590_._196_._peg_._1387

D-Alanine metabolism
1. alanine racemase (rxn00283_c), EC 5.1.1.1
   L-Alanine ⇌ D-Alanine  (cytosol)
   Genes: 1590_._196_._peg_._1504 or 1590_._196_._peg_._33
2. D-AlanineD-Alanine ligase (ADP-forming) (rxn00851_c), EC 6.3.2.4
   ATP + 2 D-Alanine → ADP + Phosphate + H+ + Ala-Ala  (cytosol)

Citrate cycle (TCA cycle)
1. (S)-malate hydro-lyase (fumarate-forming) (rxn00799_c), EC 4.2.1.2
   L-Malate ⇌ H2O + Fumarate  (cytosol)
   Genes: 1590_._196_._peg_._3137

Lipopolysaccharide biosynthesis
1. CTP:3-deoxy-D-manno-octulosonate cytidylyltransferase (rxn02405_c), EC 2.7.7.38
   CTP + KDO → PPi + H+ + CMP-KDO  (cytosol)
   Genes: 1590_._196_._peg_._1664

superpathway of methylglyoxal degradation
1. D-lactate dehydrogenase (rxn08783_c), EC 1.1.-.-, 1.1.2.4, 1.1.5.-
   D-Lactate + Ubiquinone-8 → Pyruvate + Ubiquinol-8  (cytosol)
   Genes: 1590_._196_._peg_._1542 or 1590_._196_._peg_._1671

aerobic respiration I (cytochrome c)
1. dihydronicotinamide adenine dinucleotide-coenzyme Q reductase (rxn08975_c), EC 1.6.5.2, 1.6.5.3, 1.6.5.9
   NADH + H+ + Ubiquinone-8 → NAD + Ubiquinol-8  (cytosol)
   Genes: 1590_._196_._peg_._2419

dibenzothiophene desulfurization
1. 2'-hydroxybiphenyl-2-sulfinate sulfohydrolase (rxn05060_c), EC 3.13.1.3
   H2O + 2'-Hydroxybiphenyl-2-sulfinate ⇌ Sulfite + 2-Biphenylol  (cytosol)
   Genes: 1590_._196_._peg_._2299 or 1590_._196_._peg_._2313 or 1590_._196_._peg_._2316

lactose degradation II
1. 3-Ketolactose galactohydrolase (rxn03273_c), EC 3.2.1.23
   H2O + 3-Ketolactose ⇌ beta-D-Glucose + 3-Keto-beta-D-galactose  (cytosol)
   Genes: 1590_._196_._peg_._3020

Carotenoid biosynthesis
1. violaxanthin-neoxanthin isomerase (epoxide-opening) (rxn04757_c), EC 5.3.99.9
   Violaxanthin ⇌ Neoxanthin  (cytosol)
   Genes: 1590_._196_._peg_._1190 or 1590_._196_._peg_._2129
2. violaxanthin-neoxanthin isomerase (epoxide-opening) (rxn04760_c), EC 5.3.99.9
   9'-cis-Neoxanthin ⇌ 9-cis-Violaxanthin  (cytosol)
   Genes: 1590_._196_._peg_._1190 or 1590_._196_._peg_._2129

Cyanoamino acid metabolism
1. (Z)-phenylacetaldehyde-oxime hydro-lyase (rxn07454_c), EC 4.99.1.7
   (Z)-Phenylacetaldehyde oxime ⇌ H2O + Benzyl cyanide  (cytosol)
   Genes: 1590_._196_._peg_._1504

ophiobolin F biosynthesis
1. geranylgeranyl-diphosphate:isopentenyl-diphosphate transtransferase (rxn05287_c), EC 2.5.1.81
   Isopentenyldiphosphate + Geranylgeranyl diphosphate → PPi + H+ + pendp  (cytosol)
   Genes: (1590_._196_._peg_._2037 or 1590_._196_._peg_._3097) or 1590_._196_._peg_._3098

Metabolism of xenobiotics by cytochrome P450
1. Trichloroethanol:NAD+ oxidoreductase (rxn04908_c), EC 1.1.1.1
   NADH + H+ + Chloral hydrate ⇌ H2O + NAD + Trichloroethanol  (cytosol)
   Genes: 1590_._196_._peg_._1295 or 1590_._196_._peg_._1865 or 1590_._196_._peg_._2436 or 1590_._196_._peg_._2889 or 1590_._196_._peg_._458

Glycosphingolipid biosynthesis - ganglio series
1. CMP-N-acetylneuraminate:alpha-N-acetylneuraminyl-2,3-beta-D-galactoside alpha-2,8-N-acetylneuraminyltransferase (rxn06735_c), EC 2.4.99.8
   CMP-N-acetylneuraminate + GM3 ⇌ CMP + H+ + GD3  (cytosol)
   Genes: 1590_._196_._peg_._1614
2. D-Galactosyl-N-acetyl-D-galactosaminyl-(N-acetylneuraminyl)-D- galactosyl-D-glucosylceramide galactohydrolase (rxn11612_c), EC 3.2.1.23
   H2O + GM1 ⇌ Galactose + GM2  (cytosol)
   Genes: 1590_._196_._peg_._3020

Benzoate degradation
1. 4-Carboxymuconolactone carboxy-lyase (rxn02483_c), EC 4.1.1.44
   H+ + 4-Carboxymuconolactone → CO2 + 3-oxoadipate-enol-lactone  (cytosol)
   Genes: 1590_._196_._peg_._1218 or 1590_._196_._peg_._476
2. 4-hydroxybenzoate,NADPH:oxygen oxidoreductase (1-hydroxylating, decarboxylating) (rxn00963_c), EC 1.14.13.64
   H2O + NADP + CO2 + Quinol → NADPH + O2 + 2 H+ + 4-Hydroxybenzoate  (cytosol)

L-methionine salvage from L-homocysteine
1. S-methylmethionine homocysteine transmethylase (rxn08703_c), EC 2.1.1.10
   Homocysteine + S-Methyl-L-methionine ⇌ 2 L-Methionine + H+  (cytosol)
   Genes: 1590_._196_._peg_._245

Zeatin biosynthesis
1. 2-Isopentenyl-diphosphate:ATP delta2-isopentenyltransferase (rxn07841_c), EC 2.5.1.-, 2.5.1.112
   ATP + DMAPP ⇌ PPi + H+ + Isopentenyl-ATP  (cytosol)
   Genes: 1590_._196_._peg_._1081
2. 2-Isopentenyl-diphosphate:ADP delta2-isopentenyltransferase (rxn07842_c), EC 2.5.1.-, 2.5.1.112
   ADP + DMAPP ⇌ PPi + H+ + Isopentenyl-ADP  (cytosol)
   Genes: 1590_._196_._peg_._1081

L-lysine biosynthesis V
1. rxn04658 (rxn04658_c), EC 1.2.1.-
   NADPH + H+ + N2-Acetyl-L-aminoadipyl-delta-phosphate → NADP + Phosphate + N2-Acetyl-L-aminoadipate semialdehyde  (cytosol)
   Genes: 1590_._196_._peg_._580

Sesquiterpenoid and triterpenoid biosynthesis
1. (2E,6E)-farnesyl-diphosphate lyase [(3E,6E)-alpha-farnesene-forming] (rxn14294_c), EC 4.2.3.46
   Farnesyldiphosphate ⇌ PPi + H+ + alpha-Farnesene  (cytosol)
   Genes: 1590_._196_._peg_._2791

Drug metabolism - other enzymes
1. 5-fluorouridine monophosphate:diphosphate phospho-alpha-D-ribosyl-transferase (rxn11759_c), EC 2.4.2.10
   PRPP + 5-FU ⇌ PPi + 5-Fluorouridine monophosphate  (cytosol)
   Genes: 1590_._196_._peg_._852
2. 5'-deoxy-5-fluorocytidine aminohydrolase (rxn11749_c), EC 3.5.4.5
   H2O + H+ + 5'-Deoxy-5-fluorocytidine ⇌ NH3 + Doxifluridine  (cytosol)
   Genes: 1590_._196_._peg_._1611

Styrene degradation
1. AMID5 (rxn03839_c), EC 3.5.1.4
   H2O + Acrylamide → NH3 + Acrylate  (cytosol)
   Genes: 1590_._196_._peg_._317

C5-Branched dibasic acid metabolism
1. methyloxaloacetate carboxy-lyase (2-oxobutanoate-forming) (rxn00736_c), EC 4.1.1.3
   CO2 + 2-Oxobutyrate ⇌ H+ + Methyloxaloacetate  (cytosol)
   Genes: 1590_._196_._peg_._1800

Tyrosine metabolism
1. 4-Hydroxyphenylpyruvate:oxygen oxidoreductase (decarboxylating) (rxn00033_c), EC 1.2.3.13
   O2 + 2 p-hydroxyphenylpyruvate ⇌ 2 CO2 + 2 4-Hydroxyphenylacetate  (cytosol)
   Genes: 1590_._196_._peg_._1560 or 1590_._196_._peg_._1563 or 1590_._196_._peg_._2923 or 1590_._196_._peg_._2925 or 1590_._196_._peg_._533
2. 3,4-Dihydroxyphenylethyleneglycol:NAD+ oxidoreductase (rxn03333_c), EC 1.1.1.1
   NAD + 3,4-Dihydroxyphenylethyleneglycol ⇌ NADH + H+ + 3,4-Dihydroxymandelaldehyde  (cytosol)
   Genes: 1590_._196_._peg_._1295 or 1590_._196_._peg_._1865 or 1590_._196_._peg_._2436 or 1590_._196_._peg_._2889 or 1590_._196_._peg_._458

sedoheptulose bisphosphate bypass
1. ATP:Sedoheptulose 7-phosphate 1-phosphotransferase (rxn01343_c), EC 2.7.1.11
   ATP + Sedoheptulose7-phosphate ⇌ ADP + H+ + Sedoheptulose 1,7-bisphosphate  (cytosol)
   Genes: 1590_._196_._peg_._2688 or (1590_._196_._peg_._220 or 1590_._196_._peg_._3057)

pentose phosphate pathway (oxidative branch) I
1. D-glucose-6-phosphate:NADP+ 1-oxidoreductase (rxn00604_c), EC 1.1.1.363, 1.1.1.49
   NADP + D-glucose-6-phosphate ⇌ NADPH + H+ + 6-phospho-D-glucono-1-5-lactone  (cytosol)
   Genes: 1590_._196_._peg_._489

superpathway of pentose and pentitol degradation
1. D-Arabinonate hydro-lyase (rxn02172_c), EC 4.2.1.5
   D-Arabinonate ⇌ H2O + 2-Dehydro-3-deoxy-D-xylonate  (cytosol)
   Genes: 1590_._196_._peg_._617

superpathway of ergosterol biosynthesis I
1. Squalene synthase (rxn04147_c), EC 2.5.1.21
   NADP + 2 PPi + H+ + Supraene → NADPH + 2 Farnesyldiphosphate  (cytosol)

L-leucine degradation I
1. 4-methyl-2-oxopentanoate:NAD+ oxidoreductase (CoA-mehtylpropanoylating) (rxn01207_c), EC 1.2.1.25
   NAD + CoA + 4MOP → NADH + CO2 + Isovaleryl-CoA  (cytosol)

L-isoleucine degradation I
1. (S)-3-methyl-2-oxopentanoate:NAD+ 2-oxidoreductase (CoA-methylbutanoylating) (rxn02269_c), EC 1.2.1.-, 1.2.1.25
   NAD + CoA + 3MOP → NADH + CO2 + 2-Methylbutyryl-CoA  (cytosol)

enterobacterial common antigen biosynthesis
1. UDP-N-acetyl-D-glucosamine:undecaprenyl-phosphate N-acetyl-D-glucosamine phosphotransferase (rxn08040_c), EC 2.7.8.33
   UDP-N-acetylglucosamine + Undecaprenylphosphate → UMP + Undecaprenyl diphospho N-acetyl-glucosamine  (cytosol)